KBase model GCF_002214645.1: Cysteine and methionine metabolism
Organism: Diaphorobacter nitroreducens
16 reactions and 22 genes.
The model file names no subsystems; reactions are grouped by the subsystem or pathway that their identifiers have in BiGG, VMH, KEGG or MetaCyc, so a group may be only a fragment of its pathway.

- Acetyl-CoA + L-Serine -> CoA + O-Acetyl-L-serine in the cytosol. acetyl-CoA:L-serine O-acetyltransferase (EC 2.3.1.30), encoded by cysE [BA022_RS10200].
- H2S + O-Acetyl-L-serine -> Acetate + L-Cysteine in the cytosol. O3-acetyl-L-serine:hydrogen-sulfide 2-amino-2-carboxyethyltransferase (EC 2.5.1.47, 2.5.1.65), encoded by cysK [BA022_RS17755] or (cysM [BA022_RS01810] and BA022_RS01440).
- H2O + L-Cysteine -> NH3 + Pyruvate + H+ + H2S in the cytosol. L-Cysteine hydrogen-sulfide-lyase (deaminating; pyruvate-forming) (EC 4.1.99.1, 4.4.1.1, 4.4.1.28), encoded by BA022_RS06260.
- H2S + O-Succinyl-L-homoserine -> Succinate + Homocysteine in the cytosol. O4-succinyl-L-homoserine:hydrogen sulfide S-(3-amino-3-carboxypropyl)transferase (EC 2.5.1.-, 2.5.1.48), encoded by BA022_RS17080 and BA022_RS02615 and BA022_RS03045 and BA022_RS06335.
- Homocysteine + 5-Methyltetrahydropteroyltri-L-glutamate <-> L-Methionine + Tetrahydropteroyltri-L-glutamate in the cytosol. 5-Methyltetrahydropteroyltri-L-glutamate:L-homocysteine S-methyltransferase (EC 2.1.1.14), encoded by metE [BA022_RS02865].
- H2O + ATP + L-Methionine -> Phosphate + PPi + S-Adenosyl-L-methionine + H+ in the cytosol. ATP:L-methionine S-adenosyltransferase (EC 2.5.1.6), encoded by metK [BA022_RS11580].
- S-Adenosyl-L-methionine + H+ -> CO2 + S-Adenosylmethioninamine in the cytosol. S-adenosyl-L-methionine carboxy-lyase [(5-deoxy-5-adenosyl)(3-aminopropyl)methylsulfonium-forming] (EC 4.1.1.50), encoded by speD [BA022_RS11415].
- Putrescine + S-Adenosylmethioninamine -> H+ + 5-Methylthioadenosine + Spermidine in the cytosol. S-Adenosylmethioninamine:putrescine 3-aminopropyltransferase (EC 2.5.1.16), encoded by speE [BA022_RS11420] and BA022_RS15495.
- H2O + 5-Methylthioadenosine <-> Adenine + 5-Methylthio-D-ribose in the cytosol. Methylthioadenosine methylthioribohydrolase (EC 3.2.2.16, 3.2.2.9), encoded by BA022_RS16435.
- H2O + S-Adenosyl-homocysteine <-> Adenine + S-Ribosylhomocysteine in the cytosol. S-Adenosyl-L-homocysteine homocysteinylribohydrolase (EC 3.2.2.9), encoded by BA022_RS16435.
- H2O + L-Methionine + trdox <-> L-Methionine S-oxide + trdrd in the cytosol. L-methionine:oxidized-thioredoxin S-oxidoreductase (EC 1.8.4.13, 1.8.4.14), encoded by msrA [BA022_RS05075].
- H2S2O3 + O-Acetyl-L-homoserine + trdrd -> Acetate + H+ + Sulfite + Homocysteine + trdox in the cytosol. O-acetyl-L-homoserine acetate-lyase (L-homocysteine forming), encoded by BA022_RS03045 and BA022_RS02615 and BA022_RS06335 and BA022_RS17080.
- Homocysteine + 5-Methyltetrahydrofolate <-> L-Methionine + Tetrahydrofolate in the cytosol. 5-Methyltetrahydrofolate:L-homocysteine S-methyltransferase (EC 2.1.1.13), encoded by metH [BA022_RS14440] and BA022_RS14755.
- H2O + S-Adenosyl-homocysteine <-> Homocysteine + Adenosine in the cytosol. S-Adenosyl-L-homocysteine hydrolase (EC 3.3.1.1), encoded by BA022_RS11385 and ahcY [BA022_RS12205] and nrdD [BA022_RS14740].
- H2S + O-Acetyl-L-homoserine -> Acetate + Homocysteine in the cytosol. O-acetyl-L-homoserine:hydrogen sulfide S-(3-amino-3-carboxypropyl)transferase (EC 2.5.1.49, 4.2.99.10), encoded by BA022_RS17080 and BA022_RS02615 and BA022_RS03045 and BA022_RS06335.
- Acetyl-CoA + L-Homoserine -> CoA + O-Acetyl-L-homoserine in the cytosol. Acetyl-CoA:L-homoserine O-acetyltransferase (EC 2.3.1.31), encoded by metX [BA022_RS15325].

Genes: cysE, BA022_RS16435, cysK, cysM, BA022_RS01440, BA022_RS17080, BA022_RS02615, BA022_RS03045, BA022_RS06335, metE, BA022_RS06260, metK, msrA, metX, metH, BA022_RS14755, speE, BA022_RS15495, BA022_RS11385, ahcY, nrdD, speD